A KEGG organism pathway
Organism: Lacticaseibacillus paracasei ATCC 334 (Prokaryotes > Bacteria > Bacilli > Lacticaseibacillus)
Projected from a reference pathway through KEGG orthologs, so not all of it need apply to this organism.
Only part of this genome's gene assignments is listed here.

Reaction sequence 1 (genes listed for only part of it)
Step 1: 5-Phospho-alpha-D-ribose 1-diphosphate + L-Glutamine => 5-Phosphoribosylamine. 5-Phosphoribosylamine + Diphosphate + L-Glutamate <=> L-Glutamine + 5-Phospho-alpha-D-ribose 1-diphosphate + H2O (R01072, EC 2.4.2.14). Catalysed by amidophosphoribosyltransferase: LSEI_1750.
Step 2: 5-Phosphoribosylamine => 5'-Phosphoribosylglycinamide. ATP + 5-Phosphoribosylamine + Glycine <=> ADP + Orthophosphate + 5'-Phosphoribosylglycinamide (R04144, EC 6.3.4.13). Catalysed by phosphoribosylamine---glycine ligase: LSEI_1746.
Step 3: 5'-Phosphoribosylglycinamide => 5'-Phosphoribosyl-N-formylglycinamide. 10-Formyltetrahydrofolate + 5'-Phosphoribosylglycinamide <=> Tetrahydrofolate + 5'-Phosphoribosyl-N-formylglycinamide (R04325, EC 2.1.2.2). Catalysed by phosphoribosylglycinamide formyltransferase 1: LSEI_1748.
Step 4: 5'-Phosphoribosyl-N-formylglycinamide => 2-(Formamido)-N1-(5'-phosphoribosyl)acetamidine. ATP + 5'-Phosphoribosyl-N-formylglycinamide + L-Glutamine + H2O <=> ADP + Orthophosphate + 2-(Formamido)-N1-(5'-phosphoribosyl)acetamidine + L-Glutamate (R04463, EC 6.3.5.3). Catalysed by phosphoribosylformylglycinamidine synthase subunit PurS: LSEI_1753; phosphoribosylformylglycinamidine synthase subunit PurQ / glutaminase: LSEI_1752; phosphoribosylformylglycinamidine synthase subunit PurL: LSEI_1751.
Step 5: 2-(Formamido)-N1-(5'-phosphoribosyl)acetamidine => Aminoimidazole ribotide. ATP + 2-(Formamido)-N1-(5'-phosphoribosyl)acetamidine <=> ADP + Orthophosphate + Aminoimidazole ribotide (R04208, EC 6.3.3.1). Catalysed by phosphoribosylformylglycinamidine cyclo-ligase: LSEI_1749.
Step 6: Aminoimidazole ribotide => 5-Carboxyamino-1-(5-phospho-D-ribosyl)imidazole. Reaction R07404.
Step 7: 5-Carboxyamino-1-(5-phospho-D-ribosyl)imidazole <=> 1-(5-Phospho-D-ribosyl)-5-amino-4-imidazolecarboxylate (R07405, EC 5.4.99.18). Catalysed by 5-(carboxyamino)imidazole ribonucleotide mutase: LSEI_1756.
Step 8: 1-(5-Phospho-D-ribosyl)-5-amino-4-imidazolecarboxylate <=> 1-(5'-Phosphoribosyl)-5-amino-4-(N-succinocarboxamide)-imidazole. ATP + 1-(5-Phospho-D-ribosyl)-5-amino-4-imidazolecarboxylate + L-Aspartate <=> ADP + Orthophosphate + 1-(5'-Phosphoribosyl)-5-amino-4-(N-succinocarboxamide)-imidazole (R04591, EC 6.3.2.6). Catalysed by phosphoribosylaminoimidazole-succinocarboxamide synthase: LSEI_1754.
Step 9: 1-(5'-Phosphoribosyl)-5-amino-4-(N-succinocarboxamide)-imidazole <=> 1-(5'-Phosphoribosyl)-5-amino-4-imidazolecarboxamide. 1-(5'-Phosphoribosyl)-5-amino-4-(N-succinocarboxamide)-imidazole <=> Fumarate + 1-(5'-Phosphoribosyl)-5-amino-4-imidazolecarboxamide (R04559, EC 4.3.2.2). Catalysed by adenylosuccinate lyase: LSEI_1120.
Step 10: 1-(5'-Phosphoribosyl)-5-amino-4-imidazolecarboxamide => 1-(5'-Phosphoribosyl)-5-formamido-4-imidazolecarboxamide. 10-Formyltetrahydrofolate + 1-(5'-Phosphoribosyl)-5-amino-4-imidazolecarboxamide <=> Tetrahydrofolate + 1-(5'-Phosphoribosyl)-5-formamido-4-imidazolecarboxamide (R04560, EC 2.1.2.3). Catalysed by phosphoribosylaminoimidazolecarboxamide formyltransferase / IMP cyclohydrolase: LSEI_1747.
Step 11: 1-(5'-Phosphoribosyl)-5-formamido-4-imidazolecarboxamide <=> IMP. IMP + H2O <=> 1-(5'-Phosphoribosyl)-5-formamido-4-imidazolecarboxamide (R01127, EC 3.5.4.10). Catalysed by phosphoribosylaminoimidazolecarboxamide formyltransferase / IMP cyclohydrolase: LSEI_1747.

Reaction sequence 2
Step 1: IMP => N6-(1,2-Dicarboxyethyl)-AMP. GTP + IMP + L-Aspartate <=> GDP + Orthophosphate + N6-(1,2-Dicarboxyethyl)-AMP (R01135, EC 6.3.4.4). Catalysed by adenylosuccinate synthase: LSEI_0122.
Step 2: N6-(1,2-Dicarboxyethyl)-AMP => AMP. N6-(1,2-Dicarboxyethyl)-AMP <=> Fumarate + AMP (R01083, EC 4.3.2.2). Catalysed by adenylosuccinate lyase: LSEI_1120.
Step 3: AMP <=> ADP. ATP + AMP <=> 2 ADP (R00127, EC 2.7.4.3). Catalysed by adenylate kinase: LSEI_2482.
Step 4: ADP <=> ATP. ATP + NDP <=> ADP + Nucleoside triphosphate (R00331, EC 2.7.4.6). Catalysed by nucleoside-diphosphate kinase: LSEI_0748.

Reaction sequence 3
Step 1: ADP => dADP. dADP + Thioredoxin disulfide + H2O <=> Thioredoxin + ADP (R02017, EC 1.17.4.1). Catalysed by ribonucleoside-diphosphate reductase alpha chain: LSEI_1468; ribonucleoside-diphosphate reductase beta chain: LSEI_1469.
Step 2: dADP <=> dATP. ATP + dADP <=> ADP + dATP (R01137, EC 2.7.4.6). Catalysed by nucleoside-diphosphate kinase: LSEI_0748.
Step 3: New starting compound: GDP => dGDP. dGDP + Thioredoxin disulfide + H2O <=> GDP + Thioredoxin (R02019, EC 1.17.4.1). Catalysed by ribonucleoside-diphosphate reductase alpha chain: LSEI_1468; ribonucleoside-diphosphate reductase beta chain: LSEI_1469.
Step 4: dGDP <=> dGTP. ATP + dGDP <=> ADP + dGTP (R01857, EC 2.7.4.6). Catalysed by nucleoside-diphosphate kinase: LSEI_0748.
Step 5: New starting compound: CDP => dCDP. dCDP + Thioredoxin disulfide + H2O <=> Thioredoxin + CDP (R02024, EC 1.17.4.1). Catalysed by ribonucleoside-diphosphate reductase alpha chain: LSEI_1468; ribonucleoside-diphosphate reductase beta chain: LSEI_1469.
Step 6: dCDP => dCTP. ATP + dCDP <=> ADP + dCTP (R02326, EC 2.7.4.6). Catalysed by nucleoside-diphosphate kinase: LSEI_0748.
Step 7: New starting compound: UDP => dUDP. dUDP + Thioredoxin disulfide + H2O <=> Thioredoxin + UDP (R02018, EC 1.17.4.1). Catalysed by ribonucleoside-diphosphate reductase alpha chain: LSEI_1468; ribonucleoside-diphosphate reductase beta chain: LSEI_1469.
Step 8: dUDP => dUTP. ATP + dUDP <=> ADP + dUTP (R02331, EC 2.7.4.6). Catalysed by nucleoside-diphosphate kinase: LSEI_0748.

Reaction sequence 4 (genes listed for only part of it)
Step 1: IMP => Xanthosine 5'-phosphate. IMP + NAD+ + H2O <=> Xanthosine 5'-phosphate + NADH + H+ (R01130, EC 1.1.1.205). Catalysed by IMP dehydrogenase: LSEI_0217.
Step 2: Xanthosine 5'-phosphate => GMP. ATP + Xanthosine 5'-phosphate + Ammonia <=> AMP + Diphosphate + GMP (R01230, EC 6.3.5.2). Catalysed by GMP synthase (glutamine-hydrolysing): LSEI_1979. Alternatively: ATP + Xanthosine 5'-phosphate + L-Glutamine + H2O <=> AMP + Diphosphate + GMP + L-Glutamate (R01231, EC 6.3.5.2). Catalysed by GMP synthase (glutamine-hydrolysing): LSEI_1979.
Step 3: GMP <=> GDP. Reaction R00332.
Step 4: GDP <=> GTP. ATP + GDP <=> ADP + GTP (R00330, EC 2.7.4.6). Catalysed by nucleoside-diphosphate kinase: LSEI_0748.

Reaction sequence 5 (genes listed for only part of it)
Step 1: GMP => Guanosine. Reaction R01227.
Step 2: Guanosine <=> Guanine. Guanosine + Orthophosphate <=> Guanine + alpha-D-Ribose 1-phosphate (R02147, EC 2.4.2.1). Catalysed by purine-nucleoside phosphorylase: LSEI_0280.
Step 3: Guanine => Xanthine. Guanine + H2O <=> Xanthine + Ammonia (R01676, EC 3.5.4.3). Catalysed by guanine deaminase: LSEI_1136.
Step 4: Xanthine => Urate. Reaction R02103 or R02107.

Further reactions
- Adenosine => Inosine. Adenosine + H2O <=> Inosine + Ammonia (R01560, EC 3.5.4.4). Catalysed by adenosine deaminase: LSEI_2207.
- Inosine <=> Hypoxanthine. Inosine + Orthophosphate <=> Hypoxanthine + alpha-D-Ribose 1-phosphate (R01863, EC 2.4.2.1). Catalysed by purine-nucleoside phosphorylase: LSEI_0280.
- 1-(5'-Phosphoribosyl)-5-amino-4-imidazolecarboxamide <=> 5-Amino-4-imidazolecarboxyamide. 1-(5'-Phosphoribosyl)-5-amino-4-imidazolecarboxamide + Diphosphate <=> 5-Amino-4-imidazolecarboxyamide + 5-Phospho-alpha-D-ribose 1-diphosphate (R04378, EC 2.4.2.7). Catalysed by adenine phosphoribosyltransferase: LSEI_1557.
- Hypoxanthine => IMP. IMP + Diphosphate <=> Hypoxanthine + 5-Phospho-alpha-D-ribose 1-diphosphate (R01132, EC 2.4.2.8). Catalysed by hypoxanthine phosphoribosyltransferase: LSEI_2541.
- Adenine <=> Deoxyadenosine. Deoxyadenosine + Orthophosphate <=> Adenine + 2-Deoxy-D-ribose 1-phosphate (R02557, EC 2.4.2.1). Catalysed by purine-nucleoside phosphorylase: LSEI_0280.
- dAMP <=> dADP. ATP + dAMP <=> ADP + dADP (R01547, EC 2.7.4.3). Catalysed by adenylate kinase: LSEI_2482.
- Deoxyadenosine => Deoxyinosine. Deoxyadenosine + H2O <=> Deoxyinosine + Ammonia (R02556, EC 3.5.4.4). Catalysed by adenosine deaminase: LSEI_2207.
- Deoxyinosine <=> Hypoxanthine. Deoxyinosine + Orthophosphate <=> Hypoxanthine + 2-Deoxy-D-ribose 1-phosphate (R02748, EC 2.4.2.1). Catalysed by purine-nucleoside phosphorylase: LSEI_0280.
- AMP <=> Adenine. AMP + Diphosphate <=> Adenine + 5-Phospho-alpha-D-ribose 1-diphosphate (R00190, EC 2.4.2.7). Catalysed by adenine phosphoribosyltransferase: LSEI_1557.
- Adenosine <=> Adenine. Adenosine + Orthophosphate <=> Adenine + alpha-D-Ribose 1-phosphate (R01561, EC 2.4.2.1). Catalysed by purine-nucleoside phosphorylase: LSEI_0280.
- Xanthine => Xanthosine 5'-phosphate. Xanthosine 5'-phosphate + Diphosphate <=> Xanthine + 5-Phospho-alpha-D-ribose 1-diphosphate (R02142, EC 2.4.2.22, 2.4.2.8). Catalysed by hypoxanthine phosphoribosyltransferase: LSEI_2541; xanthine phosphoribosyltransferase: LSEI_1117.
- Xanthosine <=> Xanthine. Xanthosine + Orthophosphate <=> Xanthine + alpha-D-Ribose 1-phosphate (R02297, EC 2.4.2.1). Catalysed by purine-nucleoside phosphorylase: LSEI_0280.
- ATP => dATP. dATP + Thioredoxin disulfide + H2O <=> ATP + Thioredoxin (R02014, EC 1.17.4.2). Catalysed by ribonucleoside-triphosphate reductase (thioredoxin): LSEI_2287.
- ATP => dATP. ATP + Formate <=> dATP + CO2 + H2O (R11634, EC 1.1.98.6). Catalysed by ribonucleoside-triphosphate reductase (formate): LSEI_0131.
- GMP => IMP. IMP + Ammonia + NADP+ <=> GMP + NADPH + H+ (R01134, EC 1.7.1.7). Catalysed by GMP reductase: LSEI_0911.
- Guanine => GMP. GMP + Diphosphate <=> Guanine + 5-Phospho-alpha-D-ribose 1-diphosphate (R01229, EC 2.4.2.22, 2.4.2.8). Catalysed by hypoxanthine phosphoribosyltransferase: LSEI_2541; xanthine phosphoribosyltransferase: LSEI_1117.
- N6-Succino-2-amino-2'-deoxyadenylate => dZMP. N6-Succino-2-amino-2'-deoxyadenylate <=> dZMP + Fumarate (R12851, EC 4.3.2.2). Catalysed by adenylosuccinate lyase: LSEI_1120.
- dZDP => dZTP. dZDP + ATP <=> dZTP + ADP (R12853, EC 2.7.4.6). Catalysed by nucleoside-diphosphate kinase: LSEI_0748.
- Deoxyguanosine <=> Guanine. Deoxyguanosine + Orthophosphate <=> Guanine + 2-Deoxy-D-ribose 1-phosphate (R01969, EC 2.4.2.1). Catalysed by purine-nucleoside phosphorylase: LSEI_0280.
- GTP => Guanosine 3'-diphosphate 5'-triphosphate. ATP + GTP <=> AMP + Guanosine 3'-diphosphate 5'-triphosphate (R00429, EC 2.7.6.5). Catalysed by GTP diphosphokinase / guanosine-3',5'-bis(diphosphate) 3'-diphosphatase: LSEI_1539; GTP pyrophosphokinase: LSEI_0901.
- Guanosine 3',5'-bis(diphosphate) <=> GDP. Guanosine 3',5'-bis(diphosphate) + H2O <=> GDP + Diphosphate (R00336, EC 3.1.7.2). Catalysed by GTP diphosphokinase / guanosine-3',5'-bis(diphosphate) 3'-diphosphatase: LSEI_1539.
- GTP => dGTP. dGTP + Thioredoxin disulfide + H2O <=> GTP + Thioredoxin (R02020, EC 1.17.4.2). Catalysed by ribonucleoside-triphosphate reductase (thioredoxin): LSEI_2287.
- GTP => dGTP. GTP + Formate <=> dGTP + CO2 + H2O (R11633, EC 1.1.98.6). Catalysed by ribonucleoside-triphosphate reductase (formate): LSEI_0131.
- IDP <=> ITP. ATP + IDP <=> ADP + ITP (R00722, EC 2.7.4.6). Catalysed by nucleoside-diphosphate kinase: LSEI_0748.
- alpha-D-Ribose 1-phosphate <=> D-Ribose 5-phosphate (R01057, EC 5.4.2.2, 5.4.2.7). Catalysed by phosphoglucomutase: LSEI_0949; phosphopentomutase: LSEI_2341.
- dIDP <=> dITP. ATP + dIDP <=> ADP + dITP (R03530, EC 2.7.4.6). Catalysed by nucleoside-diphosphate kinase: LSEI_0748.
- 2',3'-Cyclic AMP => 3'-AMP. 2',3'-Cyclic AMP + H2O <=> 3'-AMP (R03537, EC 3.1.4.16). Catalysed by 2',3'-cyclic-nucleotide 2'-phosphodiesterase / 3'-nucleotidase: LSEI_1360.
- 3'-AMP => Adenosine. 3'-AMP + H2O <=> Adenosine + Orthophosphate (R01562, EC 3.1.3.6). Catalysed by 2',3'-cyclic-nucleotide 2'-phosphodiesterase / 3'-nucleotidase: LSEI_1360.
- 2',3'-Cyclic GMP => Guanosine 3'-phosphate. 2',3'-Cyclic GMP + H2O <=> Guanosine 3'-phosphate (R05135, EC 3.1.4.16). Catalysed by 2',3'-cyclic-nucleotide 2'-phosphodiesterase / 3'-nucleotidase: LSEI_1360.
- Guanosine 3'-phosphate => Guanosine. Guanosine 3'-phosphate + H2O <=> Guanosine + Orthophosphate (R02148, EC 3.1.3.6). Catalysed by 2',3'-cyclic-nucleotide 2'-phosphodiesterase / 3'-nucleotidase: LSEI_1360.

Name of this pathway: Purine metabolism - Lacticaseibacillus paracasei ATCC 334
KEGG pathway lca00230
Class: Metabolism > Nucleotide metabolism

Modules complete in this genome
- De novo purine biosynthesis, PRPP + glutamine => IMP (M00048)
- Adenine ribonucleotide biosynthesis, IMP => ADP,ATP (M00049)
- Deoxyribonucleotide biosynthesis, ADP/GDP/CDP/UDP => dATP/dGTP/dCTP/dUTP (M00053)
